Fatty Acid Degradation in Cutibacterium modestum
Subsystem of 671223.3 (emmamglass/ProbioticsAndWomensHealth), a genome-scale metabolic model of Cutibacterium modestum. It holds 6 reactions and 12 genes.
The model file names no subsystems; reactions are grouped by the subsystem or pathway that their identifiers have in BiGG, VMH, KEGG or MetaCyc, so a group may be only a fragment of its pathway.
The model names genes by KEGG entries, such as bul:BW21_1944. These are probably homologs, not this organism's own genes.

- 1-Alcohol + NAD ⇌ RCHO + NADH + H+ in the cytosol. primary_alcohol:NAD+ oxidoreductase (EC 1.1.1.1, 1.1.1.71), encoded by bul:BW21_1944 or bbr:BB0342 or reh:H16_B1699 or kra:Krad_2496 or rha:RHA1_ro02684 or pac:PPA0539 or bsm:BSM4216_0410.
- Butyryl-CoA + FAD ⇌ Crotonyl-CoA + FADH2 in the cytosol. Butanoyl-CoA:oxygen 2-oxidoreductase (EC 1.3.3.6, 1.3.8.1, 1.3.99.-), encoded by cdo:CDOO_09020 or fnu:FN1424 or gtn:GTNG_3338.
- Crotonyl-CoA + H2O ⇌ (S)-3-Hydroxybutyryl-CoA in the cytosol. Probable Enoyl-Coa Hydratase/Isomerase (EC 4.2.1.-, 4.2.1.17, 4.2.1.55), encoded by prl:BCB70_08910 or dex:HWD60_13890.
- FADH2 + (2E)-Dodecenoyl-CoA → Lauroyl-CoA + FAD in the cytosol. Lauroyl-CoA:(acceptor) 2,3-oxidoreductase (EC 1.3.3.6, 1.3.99.-, 1.3.99.13), encoded by cdo:CDOO_09020.
- FADH2 + (2E)-Octenoyl-CoA → Octanoyl-CoA + FAD in the cytosol. Octanoyl-CoA:oxygen 2-oxidoreductase (EC 1.3.3.6, 1.3.99.-, 1.3.99.13), encoded by cdo:CDOO_09020.
- FADH2 + (2E)-Decenoyl-CoA → Decanoyl-CoA + FAD in the cytosol. Decanoyl-CoA:(acceptor) 2,3-oxidoreductase (EC 1.3.3.6, 1.3.99.-, 1.3.99.13), encoded by cdo:CDOO_09020.

Genes: bul:BW21_1944, bbr:BB0342, reh:H16_B1699, kra:Krad_2496, rha:RHA1_ro02684, pac:PPA0539, bsm:BSM4216_0410, prl:BCB70_08910, dex:HWD60_13890, cdo:CDOO_09020, fnu:FN1424, gtn:GTNG_3338